Mada106 (Talon-Jost/SynCom), a genome-scale metabolic model of an organism or community that the file does not name: subsystems with one or two reactions (part 4 of 5)

flavonoid di-C-glucosylation
- ATP + CoA + Ferulate → PPi + H+ + AMP + Feruloyl-CoA in the cytosol. Ferulate:CoA ligase (AMP-forming) (EC 6.2.1.34), encoded by gnl_DSMZ_unitig_0_quiver_consensus_1283061_1281646 or gnl_DSMZ_unitig_0_quiver_consensus_1560203_1558659 or gnl_DSMZ_unitig_0_quiver_consensus_211652_213187 or gnl_DSMZ_unitig_0_quiver_consensus_502254_503696 or gnl_DSMZ_unitig_0_quiver_consensus_905766_904294.

methylglyoxal degradation II
- H+ + NADPH + 2-Oxopropanal → NADP + L-Lactaldehyde in the cytosol. (S)-Lactaldehyde:NADP+ oxidoreductase (EC 1.1.1.283), encoded by gnl_DSMZ_unitig_0_quiver_consensus_3145534_3146394.

L-lysine degradation III
- 2-Oxoglutarate + 5-Aminopentanoate ⇌ L-Glutamate + 5-Oxopentanoate in the cytosol. 5-Aminopentanoate:2-oxoglutarate aminotransferase (EC 2.6.1.48), encoded by gnl_DSMZ_unitig_0_quiver_consensus_3014707_3013403 or gnl_DSMZ_unitig_0_quiver_consensus_3072071_3073279.
- H2O + NAD + 5-Oxopentanoate ⇌ 2 H+ + NADH + Glutarate in the cytosol. glutarate-semialdehyde:NAD+ oxidoreductase (EC 1.2.1.20), encoded by gnl_DSMZ_unitig_0_quiver_consensus_1021417_1022817 or gnl_DSMZ_unitig_0_quiver_consensus_1032989_1034404 or gnl_DSMZ_unitig_0_quiver_consensus_1567961_1566486 or gnl_DSMZ_unitig_0_quiver_consensus_2459018_2457528 or gnl_DSMZ_unitig_0_quiver_consensus_2879809_2881311 or gnl_DSMZ_unitig_0_quiver_consensus_3071914_3070475.

dTDP-D-forosamine biosynthesis
- Glucose-1-phosphate + TTP ⇌ PPi + dTDPglucose in the cytosol. dTTP:alpha-D-glucose-1-phosphate thymidylyltransferase (EC 2.7.7.24), encoded by gnl_DSMZ_unitig_0_quiver_consensus_796434_795601.
- dTDPglucose → H2O + dTDP-4-oxo-6-deoxy-D-glucose in the cytosol. dTDPglucose 4,6-hydro-lyase (EC 4.2.1.46), encoded by gnl_DSMZ_unitig_0_quiver_consensus_797942_798856.

dTDP-D-desosamine biosynthesis
- Glucose-1-phosphate + TTP ⇌ PPi + dTDPglucose in the cytosol. dTTP:alpha-D-glucose-1-phosphate thymidylyltransferase (EC 2.7.7.24), encoded by gnl_DSMZ_unitig_0_quiver_consensus_796434_795601.
- dTDPglucose → H2O + dTDP-4-oxo-6-deoxy-D-glucose in the cytosol. dTDPglucose 4,6-hydro-lyase (EC 4.2.1.46), encoded by gnl_DSMZ_unitig_0_quiver_consensus_797942_798856.

dTDP-3-acetamido-alpha-D-fucose biosynthesis
- Glucose-1-phosphate + TTP ⇌ PPi + dTDPglucose in the cytosol. dTTP:alpha-D-glucose-1-phosphate thymidylyltransferase (EC 2.7.7.24), encoded by gnl_DSMZ_unitig_0_quiver_consensus_796434_795601.
- dTDPglucose → H2O + dTDP-4-oxo-6-deoxy-D-glucose in the cytosol. dTDPglucose 4,6-hydro-lyase (EC 4.2.1.46), encoded by gnl_DSMZ_unitig_0_quiver_consensus_797942_798856.

dTDP-D-olivose, dTDP-D-oliose and dTDP-D-mycarose biosynthesis
- Glucose-1-phosphate + TTP ⇌ PPi + dTDPglucose in the cytosol. dTTP:alpha-D-glucose-1-phosphate thymidylyltransferase (EC 2.7.7.24), encoded by gnl_DSMZ_unitig_0_quiver_consensus_796434_795601.
- dTDPglucose → H2O + dTDP-4-oxo-6-deoxy-D-glucose in the cytosol. dTDPglucose 4,6-hydro-lyase (EC 4.2.1.46), encoded by gnl_DSMZ_unitig_0_quiver_consensus_797942_798856.

dTDP-L-olivose biosynthesis
- Glucose-1-phosphate + TTP ⇌ PPi + dTDPglucose in the cytosol. dTTP:alpha-D-glucose-1-phosphate thymidylyltransferase (EC 2.7.7.24), encoded by gnl_DSMZ_unitig_0_quiver_consensus_796434_795601.
- dTDPglucose → H2O + dTDP-4-oxo-6-deoxy-D-glucose in the cytosol. dTDPglucose 4,6-hydro-lyase (EC 4.2.1.46), encoded by gnl_DSMZ_unitig_0_quiver_consensus_797942_798856.

dTDP-L-mycarose biosynthesis
- Glucose-1-phosphate + TTP ⇌ PPi + dTDPglucose in the cytosol. dTTP:alpha-D-glucose-1-phosphate thymidylyltransferase (EC 2.7.7.24), encoded by gnl_DSMZ_unitig_0_quiver_consensus_796434_795601.
- dTDPglucose → H2O + dTDP-4-oxo-6-deoxy-D-glucose in the cytosol. dTDPglucose 4,6-hydro-lyase (EC 4.2.1.46), encoded by gnl_DSMZ_unitig_0_quiver_consensus_797942_798856.

dTDP-L-megosamine biosynthesis
- Glucose-1-phosphate + TTP ⇌ PPi + dTDPglucose in the cytosol. dTTP:alpha-D-glucose-1-phosphate thymidylyltransferase (EC 2.7.7.24), encoded by gnl_DSMZ_unitig_0_quiver_consensus_796434_795601.
- dTDPglucose → H2O + dTDP-4-oxo-6-deoxy-D-glucose in the cytosol. dTDPglucose 4,6-hydro-lyase (EC 4.2.1.46), encoded by gnl_DSMZ_unitig_0_quiver_consensus_797942_798856.

dTDP-4-O-demethyl-beta-L-noviose biosynthesis
- Glucose-1-phosphate + TTP ⇌ PPi + dTDPglucose in the cytosol. dTTP:alpha-D-glucose-1-phosphate thymidylyltransferase (EC 2.7.7.24), encoded by gnl_DSMZ_unitig_0_quiver_consensus_796434_795601.
- dTDPglucose → H2O + dTDP-4-oxo-6-deoxy-D-glucose in the cytosol. dTDPglucose 4,6-hydro-lyase (EC 4.2.1.46), encoded by gnl_DSMZ_unitig_0_quiver_consensus_797942_798856.

dTDP-D-beta-fucofuranose biosynthesis
- Glucose-1-phosphate + TTP ⇌ PPi + dTDPglucose in the cytosol. dTTP:alpha-D-glucose-1-phosphate thymidylyltransferase (EC 2.7.7.24), encoded by gnl_DSMZ_unitig_0_quiver_consensus_796434_795601.
- dTDPglucose → H2O + dTDP-4-oxo-6-deoxy-D-glucose in the cytosol. dTDPglucose 4,6-hydro-lyase (EC 4.2.1.46), encoded by gnl_DSMZ_unitig_0_quiver_consensus_797942_798856.

dTDP-N-acetylthomosamine biosynthesis
- Glucose-1-phosphate + TTP ⇌ PPi + dTDPglucose in the cytosol. dTTP:alpha-D-glucose-1-phosphate thymidylyltransferase (EC 2.7.7.24), encoded by gnl_DSMZ_unitig_0_quiver_consensus_796434_795601.
- dTDPglucose → H2O + dTDP-4-oxo-6-deoxy-D-glucose in the cytosol. dTDPglucose 4,6-hydro-lyase (EC 4.2.1.46), encoded by gnl_DSMZ_unitig_0_quiver_consensus_797942_798856.

dTDP-N-acetylviosamine biosynthesis
- Glucose-1-phosphate + TTP ⇌ PPi + dTDPglucose in the cytosol. dTTP:alpha-D-glucose-1-phosphate thymidylyltransferase (EC 2.7.7.24), encoded by gnl_DSMZ_unitig_0_quiver_consensus_796434_795601.
- dTDPglucose → H2O + dTDP-4-oxo-6-deoxy-D-glucose in the cytosol. dTDPglucose 4,6-hydro-lyase (EC 4.2.1.46), encoded by gnl_DSMZ_unitig_0_quiver_consensus_797942_798856.

dTDP-3-acetamido-3,6-dideoxy-alpha-D-glucose biosynthesis
- Glucose-1-phosphate + TTP ⇌ PPi + dTDPglucose in the cytosol. dTTP:alpha-D-glucose-1-phosphate thymidylyltransferase (EC 2.7.7.24), encoded by gnl_DSMZ_unitig_0_quiver_consensus_796434_795601.
- dTDPglucose → H2O + dTDP-4-oxo-6-deoxy-D-glucose in the cytosol. dTDPglucose 4,6-hydro-lyase (EC 4.2.1.46), encoded by gnl_DSMZ_unitig_0_quiver_consensus_797942_798856.

dTDP-6-deoxy-alpha-D-allose biosynthesis
- Glucose-1-phosphate + TTP ⇌ PPi + dTDPglucose in the cytosol. dTTP:alpha-D-glucose-1-phosphate thymidylyltransferase (EC 2.7.7.24), encoded by gnl_DSMZ_unitig_0_quiver_consensus_796434_795601.
- dTDPglucose → H2O + dTDP-4-oxo-6-deoxy-D-glucose in the cytosol. dTDPglucose 4,6-hydro-lyase (EC 4.2.1.46), encoded by gnl_DSMZ_unitig_0_quiver_consensus_797942_798856.

dTDP-alpha-D-mycaminose biosynthesis
- Glucose-1-phosphate + TTP ⇌ PPi + dTDPglucose in the cytosol. dTTP:alpha-D-glucose-1-phosphate thymidylyltransferase (EC 2.7.7.24), encoded by gnl_DSMZ_unitig_0_quiver_consensus_796434_795601.
- dTDPglucose → H2O + dTDP-4-oxo-6-deoxy-D-glucose in the cytosol. dTDPglucose 4,6-hydro-lyase (EC 4.2.1.46), encoded by gnl_DSMZ_unitig_0_quiver_consensus_797942_798856.

dTDP-beta-L-4-epi-vancosamine biosynthesis
- Glucose-1-phosphate + TTP ⇌ PPi + dTDPglucose in the cytosol. dTTP:alpha-D-glucose-1-phosphate thymidylyltransferase (EC 2.7.7.24), encoded by gnl_DSMZ_unitig_0_quiver_consensus_796434_795601.
- dTDPglucose → H2O + dTDP-4-oxo-6-deoxy-D-glucose in the cytosol. dTDPglucose 4,6-hydro-lyase (EC 4.2.1.46), encoded by gnl_DSMZ_unitig_0_quiver_consensus_797942_798856.

dTDP-beta-L-digitoxose biosynthesis
- Glucose-1-phosphate + TTP ⇌ PPi + dTDPglucose in the cytosol. dTTP:alpha-D-glucose-1-phosphate thymidylyltransferase (EC 2.7.7.24), encoded by gnl_DSMZ_unitig_0_quiver_consensus_796434_795601.
- dTDPglucose → H2O + dTDP-4-oxo-6-deoxy-D-glucose in the cytosol. dTDPglucose 4,6-hydro-lyase (EC 4.2.1.46), encoded by gnl_DSMZ_unitig_0_quiver_consensus_797942_798856.

dTDP-D-ravidosamine and dTDP-4-acetyl-D-ravidosamine biosynthesis
- Glucose-1-phosphate + TTP ⇌ PPi + dTDPglucose in the cytosol. dTTP:alpha-D-glucose-1-phosphate thymidylyltransferase (EC 2.7.7.24), encoded by gnl_DSMZ_unitig_0_quiver_consensus_796434_795601.
- dTDPglucose → H2O + dTDP-4-oxo-6-deoxy-D-glucose in the cytosol. dTDPglucose 4,6-hydro-lyase (EC 4.2.1.46), encoded by gnl_DSMZ_unitig_0_quiver_consensus_797942_798856.

dTDP-L-daunosamine biosynthesis
- Glucose-1-phosphate + TTP ⇌ PPi + dTDPglucose in the cytosol. dTTP:alpha-D-glucose-1-phosphate thymidylyltransferase (EC 2.7.7.24), encoded by gnl_DSMZ_unitig_0_quiver_consensus_796434_795601.
- dTDPglucose → H2O + dTDP-4-oxo-6-deoxy-D-glucose in the cytosol. dTDPglucose 4,6-hydro-lyase (EC 4.2.1.46), encoded by gnl_DSMZ_unitig_0_quiver_consensus_797942_798856.

dTDP-sibirosamine biosynthesis
- Glucose-1-phosphate + TTP ⇌ PPi + dTDPglucose in the cytosol. dTTP:alpha-D-glucose-1-phosphate thymidylyltransferase (EC 2.7.7.24), encoded by gnl_DSMZ_unitig_0_quiver_consensus_796434_795601.
- dTDPglucose → H2O + dTDP-4-oxo-6-deoxy-D-glucose in the cytosol. dTDPglucose 4,6-hydro-lyase (EC 4.2.1.46), encoded by gnl_DSMZ_unitig_0_quiver_consensus_797942_798856.

DIBOA-glucoside biosynthesis
- Indoleglycerol phosphate ⇌ indol + Glyceraldehyde3-phosphate in the cytosol. (1S,2R)-1-C-(indol-3-yl)glycerol 3-phosphate D-glyceraldehyde-3-phosphate-lyase (EC 4.2.1.20), encoded by gnl_DSMZ_unitig_0_quiver_consensus_1755264_1754539 and gnl_DSMZ_unitig_0_quiver_consensus_1756448_1755291.

glycerol degradation III
- H+ + NADH + Propanal ⇌ NAD + Optal in the cytosol. Propane-1,3-diol:NAD+ 1-oxidoreductase (EC 1.1.1.202), encoded by gnl_DSMZ_unitig_0_quiver_consensus_2871294_2872535 or gnl_DSMZ_unitig_0_quiver_consensus_2879521_2878382.
- NAD + 1,3-Propanediol ⇌ H+ + NADH + 3-Hydroxypropanal in the cytosol. propane-1,3-diol:NAD+ 1-oxidoreductase (EC 1.1.1.202), encoded by gnl_DSMZ_unitig_0_quiver_consensus_2871294_2872535 or gnl_DSMZ_unitig_0_quiver_consensus_2879521_2878382.

L-arabinose degradation IV
- L-Arabinonate → H2O + 2-Dehydro-3-deoxy-L-pentonate in the cytosol. L-Arabinonate hydro-lyase (EC 4.2.1.25), encoded by gnl_DSMZ_unitig_0_quiver_consensus_933000_934832.

L-arabinose degradation V
- L-Arabinonate → H2O + 2-Dehydro-3-deoxy-L-pentonate in the cytosol. L-Arabinonate hydro-lyase (EC 4.2.1.25), encoded by gnl_DSMZ_unitig_0_quiver_consensus_933000_934832.

phenylethylamine degradation II
- H2O + NAD + alpha-Tolualdehyde ⇌ H+ + NADH + PACT in the cytosol. Phenylacetaldehyde:NAD+ oxidoreductase (EC 1.2.1.5), encoded by gnl_DSMZ_unitig_0_quiver_consensus_1021387_1022814 or gnl_DSMZ_unitig_0_quiver_consensus_1032989_1034404 or gnl_DSMZ_unitig_0_quiver_consensus_1567961_1566486 or gnl_DSMZ_unitig_0_quiver_consensus_2459018_2457528 or gnl_DSMZ_unitig_0_quiver_consensus_2879809_2881311 or gnl_DSMZ_unitig_0_quiver_consensus_3071914_3070475.

styrene degradation
- H2O + NAD + alpha-Tolualdehyde ⇌ H+ + NADH + PACT in the cytosol. Phenylacetaldehyde:NAD+ oxidoreductase (EC 1.2.1.5), encoded by gnl_DSMZ_unitig_0_quiver_consensus_1021387_1022814 or gnl_DSMZ_unitig_0_quiver_consensus_1032989_1034404 or gnl_DSMZ_unitig_0_quiver_consensus_1567961_1566486 or gnl_DSMZ_unitig_0_quiver_consensus_2459018_2457528 or gnl_DSMZ_unitig_0_quiver_consensus_2879809_2881311 or gnl_DSMZ_unitig_0_quiver_consensus_3071914_3070475.

phenylethanol degradation
- H2O + NAD + alpha-Tolualdehyde ⇌ H+ + NADH + PACT in the cytosol. Phenylacetaldehyde:NAD+ oxidoreductase (EC 1.2.1.5), encoded by gnl_DSMZ_unitig_0_quiver_consensus_1021387_1022814 or gnl_DSMZ_unitig_0_quiver_consensus_1032989_1034404 or gnl_DSMZ_unitig_0_quiver_consensus_1567961_1566486 or gnl_DSMZ_unitig_0_quiver_consensus_2459018_2457528 or gnl_DSMZ_unitig_0_quiver_consensus_2879809_2881311 or gnl_DSMZ_unitig_0_quiver_consensus_3071914_3070475.

glycine betaine biosynthesis III (plants)
- H2O + Betaine aldehyde + NAD → 2 H+ + NADH + BET in the cytosol. p-cumic alcohol:NAD+ oxidoreductase (EC 1.2.1.8), encoded by gnl_DSMZ_unitig_0_quiver_consensus_1021411_1022844 or gnl_DSMZ_unitig_0_quiver_consensus_1032977_1034404 or gnl_DSMZ_unitig_0_quiver_consensus_1566447_1564852 or gnl_DSMZ_unitig_0_quiver_consensus_1567967_1566525 or gnl_DSMZ_unitig_0_quiver_consensus_2459051_2457636 or gnl_DSMZ_unitig_0_quiver_consensus_2879809_2881311 or gnl_DSMZ_unitig_0_quiver_consensus_3071914_3070475 or gnl_DSMZ_unitig_0_quiver_consensus_3193528_3192083.
- H2O + Betaine aldehyde + NADP ⇌ 2 H+ + NADPH + BET in the cytosol. p-Cumic alcohol:NADP+ oxidoreductase (EC 1.2.1.8), encoded by gnl_DSMZ_unitig_0_quiver_consensus_1021411_1022844 or gnl_DSMZ_unitig_0_quiver_consensus_1032977_1034404 or gnl_DSMZ_unitig_0_quiver_consensus_1566447_1564852 or gnl_DSMZ_unitig_0_quiver_consensus_1567967_1566525 or gnl_DSMZ_unitig_0_quiver_consensus_2459051_2457636 or gnl_DSMZ_unitig_0_quiver_consensus_2879809_2881311 or gnl_DSMZ_unitig_0_quiver_consensus_3071914_3070475 or gnl_DSMZ_unitig_0_quiver_consensus_3193528_3192083.

glycine betaine biosynthesis II (Gram-positive bacteria)
- H2O + Betaine aldehyde + NAD → 2 H+ + NADH + BET in the cytosol. p-cumic alcohol:NAD+ oxidoreductase (EC 1.2.1.8), encoded by gnl_DSMZ_unitig_0_quiver_consensus_1021411_1022844 or gnl_DSMZ_unitig_0_quiver_consensus_1032977_1034404 or gnl_DSMZ_unitig_0_quiver_consensus_1566447_1564852 or gnl_DSMZ_unitig_0_quiver_consensus_1567967_1566525 or gnl_DSMZ_unitig_0_quiver_consensus_2459051_2457636 or gnl_DSMZ_unitig_0_quiver_consensus_2879809_2881311 or gnl_DSMZ_unitig_0_quiver_consensus_3071914_3070475 or gnl_DSMZ_unitig_0_quiver_consensus_3193528_3192083.
- H2O + Betaine aldehyde + NADP ⇌ 2 H+ + NADPH + BET in the cytosol. p-Cumic alcohol:NADP+ oxidoreductase (EC 1.2.1.8), encoded by gnl_DSMZ_unitig_0_quiver_consensus_1021411_1022844 or gnl_DSMZ_unitig_0_quiver_consensus_1032977_1034404 or gnl_DSMZ_unitig_0_quiver_consensus_1566447_1564852 or gnl_DSMZ_unitig_0_quiver_consensus_1567967_1566525 or gnl_DSMZ_unitig_0_quiver_consensus_2459051_2457636 or gnl_DSMZ_unitig_0_quiver_consensus_2879809_2881311 or gnl_DSMZ_unitig_0_quiver_consensus_3071914_3070475 or gnl_DSMZ_unitig_0_quiver_consensus_3193528_3192083.

dimethylsulfoniopropanoate biosynthesis I (Wollastonia)
- H2O + Betaine aldehyde + NAD → 2 H+ + NADH + BET in the cytosol. p-cumic alcohol:NAD+ oxidoreductase (EC 1.2.1.8), encoded by gnl_DSMZ_unitig_0_quiver_consensus_1021411_1022844 or gnl_DSMZ_unitig_0_quiver_consensus_1032977_1034404 or gnl_DSMZ_unitig_0_quiver_consensus_1566447_1564852 or gnl_DSMZ_unitig_0_quiver_consensus_1567967_1566525 or gnl_DSMZ_unitig_0_quiver_consensus_2459051_2457636 or gnl_DSMZ_unitig_0_quiver_consensus_2879809_2881311 or gnl_DSMZ_unitig_0_quiver_consensus_3071914_3070475 or gnl_DSMZ_unitig_0_quiver_consensus_3193528_3192083.
- H2O + Betaine aldehyde + NADP ⇌ 2 H+ + NADPH + BET in the cytosol. p-Cumic alcohol:NADP+ oxidoreductase (EC 1.2.1.8), encoded by gnl_DSMZ_unitig_0_quiver_consensus_1021411_1022844 or gnl_DSMZ_unitig_0_quiver_consensus_1032977_1034404 or gnl_DSMZ_unitig_0_quiver_consensus_1566447_1564852 or gnl_DSMZ_unitig_0_quiver_consensus_1567967_1566525 or gnl_DSMZ_unitig_0_quiver_consensus_2459051_2457636 or gnl_DSMZ_unitig_0_quiver_consensus_2879809_2881311 or gnl_DSMZ_unitig_0_quiver_consensus_3071914_3070475 or gnl_DSMZ_unitig_0_quiver_consensus_3193528_3192083.

dimethylsulfoniopropanoate biosynthesis II (Spartina)
- H2O + Betaine aldehyde + NAD → 2 H+ + NADH + BET in the cytosol. p-cumic alcohol:NAD+ oxidoreductase (EC 1.2.1.8), encoded by gnl_DSMZ_unitig_0_quiver_consensus_1021411_1022844 or gnl_DSMZ_unitig_0_quiver_consensus_1032977_1034404 or gnl_DSMZ_unitig_0_quiver_consensus_1566447_1564852 or gnl_DSMZ_unitig_0_quiver_consensus_1567967_1566525 or gnl_DSMZ_unitig_0_quiver_consensus_2459051_2457636 or gnl_DSMZ_unitig_0_quiver_consensus_2879809_2881311 or gnl_DSMZ_unitig_0_quiver_consensus_3071914_3070475 or gnl_DSMZ_unitig_0_quiver_consensus_3193528_3192083.
- H2O + Betaine aldehyde + NADP ⇌ 2 H+ + NADPH + BET in the cytosol. p-Cumic alcohol:NADP+ oxidoreductase (EC 1.2.1.8), encoded by gnl_DSMZ_unitig_0_quiver_consensus_1021411_1022844 or gnl_DSMZ_unitig_0_quiver_consensus_1032977_1034404 or gnl_DSMZ_unitig_0_quiver_consensus_1566447_1564852 or gnl_DSMZ_unitig_0_quiver_consensus_1567967_1566525 or gnl_DSMZ_unitig_0_quiver_consensus_2459051_2457636 or gnl_DSMZ_unitig_0_quiver_consensus_2879809_2881311 or gnl_DSMZ_unitig_0_quiver_consensus_3071914_3070475 or gnl_DSMZ_unitig_0_quiver_consensus_3193528_3192083.

capsiconiate biosynthesis
- NADP + Coniferol ⇌ H+ + NADPH + Ferulaldehyde in the cytosol. coniferyl alcohol:NADP+ oxidoreductase (EC 1.1.1.195, 1.1.1.194), encoded by gnl_DSMZ_unitig_0_quiver_consensus_3111295_3110267.

salicortin biosynthesis
- NAD + 2-phenylethanol ⇌ H+ + NADH + alpha-Tolualdehyde in the cytosol. Phenylethylalcohol:NAD+ oxidoreductase (EC 1.1.1.1), encoded by gnl_DSMZ_unitig_0_quiver_consensus_2879521_2878382.
- NAD + Tyrosol ⇌ H+ + NADH + 4-Hydroxyphenylacetaldehyde in the cytosol. 4-Hydroxyphenylethanol:NAD+ oxidoreductase (EC 1.1.1.1), encoded by gnl_DSMZ_unitig_0_quiver_consensus_2879521_2878382.

protocatechuate degradation III (para-cleavage pathway)
- H2O + NAD + 2-Hydroxymuconic semialdehyde ⇌ 2 H+ + NADH + 2-Hydroxymuconate in the cytosol. 2-Hydroxymuconate semialdehyde:NAD+ 6-oxidoreductase (EC 1.2.1.85), encoded by gnl_DSMZ_unitig_0_quiver_consensus_1021363_1022832 or gnl_DSMZ_unitig_0_quiver_consensus_1567961_1566486 or gnl_DSMZ_unitig_0_quiver_consensus_2879809_2881311 or gnl_DSMZ_unitig_0_quiver_consensus_3071914_3070475.

4-amino-3-hydroxybenzoate degradation
- H2O + NAD + 2-Hydroxymuconic semialdehyde ⇌ 2 H+ + NADH + 2-Hydroxymuconate in the cytosol. 2-Hydroxymuconate semialdehyde:NAD+ 6-oxidoreductase (EC 1.2.1.85), encoded by gnl_DSMZ_unitig_0_quiver_consensus_1021363_1022832 or gnl_DSMZ_unitig_0_quiver_consensus_1567961_1566486 or gnl_DSMZ_unitig_0_quiver_consensus_2879809_2881311 or gnl_DSMZ_unitig_0_quiver_consensus_3071914_3070475.

2,3-dihydroxybenzoate degradation
- H2O + NAD + 2-Hydroxymuconic semialdehyde ⇌ 2 H+ + NADH + 2-Hydroxymuconate in the cytosol. 2-Hydroxymuconate semialdehyde:NAD+ 6-oxidoreductase (EC 1.2.1.85), encoded by gnl_DSMZ_unitig_0_quiver_consensus_1021363_1022832 or gnl_DSMZ_unitig_0_quiver_consensus_1567961_1566486 or gnl_DSMZ_unitig_0_quiver_consensus_2879809_2881311 or gnl_DSMZ_unitig_0_quiver_consensus_3071914_3070475.

phenylmercury acetate degradation
- H+ + CH3Hg+ ⇌ Hg2+ + Methane in the cytosol. methylmercury mercuric-lyase (methane-forming) (EC 4.99.1.2), encoded by gnl_DSMZ_unitig_0_quiver_consensus_892099_891452.
- H+ + NADPH + Hg2+ → NADP + Hg in the cytosol. Hg:NADP+ oxidoreductase (EC 1.16.1.1), encoded by gnl_DSMZ_unitig_0_quiver_consensus_893485_892142.

naphthalene degradation (aerobic)
- H2O + NAD + Salicylaldehyde ⇌ 2 H+ + NADH + SALC in the cytosol. salicylaldehyde:NAD+ oxidoreductase (EC 1.2.1.65), encoded by gnl_DSMZ_unitig_0_quiver_consensus_1032980_1034398 or gnl_DSMZ_unitig_0_quiver_consensus_1567961_1566486 or gnl_DSMZ_unitig_0_quiver_consensus_3071914_3070475.

carbaryl degradation
- H2O + NAD + Salicylaldehyde ⇌ 2 H+ + NADH + SALC in the cytosol. salicylaldehyde:NAD+ oxidoreductase (EC 1.2.1.65), encoded by gnl_DSMZ_unitig_0_quiver_consensus_1032980_1034398 or gnl_DSMZ_unitig_0_quiver_consensus_1567961_1566486 or gnl_DSMZ_unitig_0_quiver_consensus_3071914_3070475.

5-hydroxymethylfurfural degradation
- ATP + CoA + 2-Furoate → PPi + AMP + 2-Furoyl-CoA in the cytosol. 2-Furoate:CoA ligase (AMP-forming) (EC 6.2.1.31), encoded by gnl_DSMZ_unitig_0_quiver_consensus_905775_904288.

furfural degradation
- ATP + CoA + 2-Furoate → PPi + AMP + 2-Furoyl-CoA in the cytosol. 2-Furoate:CoA ligase (AMP-forming) (EC 6.2.1.31), encoded by gnl_DSMZ_unitig_0_quiver_consensus_905775_904288.

D-galactonate degradation
- D-Galactonate → H2O + 2-Dehydro-3-deoxy-D-galactonate in the cytosol. D-Galactonate hydro-lyase (EC 4.2.1.140, 4.2.1.6), encoded by gnl_DSMZ_unitig_0_quiver_consensus_933000_934832.

L-arginine degradation VIII (arginine oxidase pathway)
- H2O + NAD + 4-Guanidinobutanal ⇌ 2 H+ + NADH + 4-Guanidinobutanoate in the cytosol. 4-Guanidinobutanal:NAD+ 1-oxidoreductase (EC 1.2.1.54), encoded by gnl_DSMZ_unitig_0_quiver_consensus_1021357_1022808 or gnl_DSMZ_unitig_0_quiver_consensus_1567961_1566486 or gnl_DSMZ_unitig_0_quiver_consensus_2879809_2881311.

L-arginine degradation IX (arginine:pyruvate transaminase pathway)
- H2O + NAD + 4-Guanidinobutanal ⇌ 2 H+ + NADH + 4-Guanidinobutanoate in the cytosol. 4-Guanidinobutanal:NAD+ 1-oxidoreductase (EC 1.2.1.54), encoded by gnl_DSMZ_unitig_0_quiver_consensus_1021357_1022808 or gnl_DSMZ_unitig_0_quiver_consensus_1567961_1566486 or gnl_DSMZ_unitig_0_quiver_consensus_2879809_2881311.

biotin biosynthesis from 8-amino-7-oxononanoate II
- CO2 + ATP + 7-8-Diaminononanoate → Phosphate + 3 H+ + ADP + Dethiobiotin in the cytosol. 7,8-Diaminononanoate:carbon-dioxide cyclo-ligase (EC 6.3.3.3), no gene assigned.
- 2 S-Adenosyl-L-methionine + Dethiobiotin + 2 Reducedferredoxin + S → 2 L-Methionine + BIOT + 2 Oxidizedferredoxin + 2 5'-Deoxyadenosine in the cytosol. Dethiobiotin:sulfur sulfurtransferase (EC 2.8.1.6), encoded by gnl_DSMZ_unitig_0_quiver_consensus_2690511_2689456.

biotin biosynthesis from 8-amino-7-oxononanoate III
- CO2 + ATP + 7-8-Diaminononanoate → Phosphate + 3 H+ + ADP + Dethiobiotin in the cytosol. 7,8-Diaminononanoate:carbon-dioxide cyclo-ligase (EC 6.3.3.3), no gene assigned.
- 2 S-Adenosyl-L-methionine + Dethiobiotin + 2 Reducedferredoxin + S → 2 L-Methionine + BIOT + 2 Oxidizedferredoxin + 2 5'-Deoxyadenosine in the cytosol. Dethiobiotin:sulfur sulfurtransferase (EC 2.8.1.6), encoded by gnl_DSMZ_unitig_0_quiver_consensus_2690511_2689456.

heme b biosynthesis II (oxygen-independent)
- 4 H+ + UroporphyrinogenIII → 4 CO2 + CoproporphyrinogenIII in the cytosol. Uroporphyrinogen-III carboxy-lyase (EC 4.1.1.37), encoded by gnl_DSMZ_unitig_0_quiver_consensus_1416319_1417341.
- 4 H+ + UroporphyrinogenI → 4 CO2 + CoproporphyrinogenI in the cytosol. Uroporphyrinogen I carboxy-lyase (EC 4.1.1.37), encoded by gnl_DSMZ_unitig_0_quiver_consensus_1416319_1417341.

8-amino-7-oxononanoate biosynthesis III
- H+ + L-Alanine + Pimeloyl-CoA → CO2 + CoA + 8-Amino-7-oxononanoate in the cytosol. 6-Carboxyhexanoyl-CoA:L-alanine C-carboxyhexanoyltransferase (decarboxylating) (EC 2.3.1.47), encoded by gnl_DSMZ_unitig_0_quiver_consensus_1553244_1552090.

8-amino-7-oxononanoate biosynthesis II
- H+ + L-Alanine + Pimeloyl-CoA → CO2 + CoA + 8-Amino-7-oxononanoate in the cytosol. 6-Carboxyhexanoyl-CoA:L-alanine C-carboxyhexanoyltransferase (decarboxylating) (EC 2.3.1.47), encoded by gnl_DSMZ_unitig_0_quiver_consensus_1553244_1552090.

galactitol degradation
- ATP + D-Tagatose 6-phosphate → H+ + ADP + D-Tagatose 1,6-biphosphate in the cytosol. ATP:D-tagatose-6-phosphate 1-phosphotransferase (EC 2.7.1.11), no gene assigned.

lactose and galactose degradation I
- ATP + D-Tagatose 6-phosphate → H+ + ADP + D-Tagatose 1,6-biphosphate in the cytosol. ATP:D-tagatose-6-phosphate 1-phosphotransferase (EC 2.7.1.11), no gene assigned.
- H2O + Lactose-6-phosphate → beta-D-Glucose + 6-Phospho-D-galactose in the cytosol. Lactose 6-phosphate 6-phosphogalactohydrolase (EC 3.2.1.85), encoded by gnl_DSMZ_unitig_0_quiver_consensus_1461190_1459832.

fructose degradation
- ATP + D-Tagatose 6-phosphate → H+ + ADP + D-Tagatose 1,6-biphosphate in the cytosol. ATP:D-tagatose-6-phosphate 1-phosphotransferase (EC 2.7.1.11), no gene assigned.

N-acetyl-D-galactosamine degradation
- ATP + D-Tagatose 6-phosphate → H+ + ADP + D-Tagatose 1,6-biphosphate in the cytosol. ATP:D-tagatose-6-phosphate 1-phosphotransferase (EC 2.7.1.11), no gene assigned.

D-galactosamine and N-acetyl-D-galactosamine degradation
- ATP + D-Tagatose 6-phosphate → H+ + ADP + D-Tagatose 1,6-biphosphate in the cytosol. ATP:D-tagatose-6-phosphate 1-phosphotransferase (EC 2.7.1.11), no gene assigned.

phytate degradation II
- H2O + Phytate → Phosphate + H+ + Inositol 1,2,3,5,6-pentakisphosphate in the cytosol. myo-inositol-hexakisphosphate 4-phosphohydrolase (EC 3.1.3.62, 3.1.3.26), encoded by gnl_DSMZ_unitig_0_quiver_consensus_644168_645652.

D-myo-inositol (1,3,4)-trisphosphate biosynthesis
- H2O + Phytate → Phosphate + H+ + Inositol 1,2,3,5,6-pentakisphosphate in the cytosol. myo-inositol-hexakisphosphate 4-phosphohydrolase (EC 3.1.3.62, 3.1.3.26), encoded by gnl_DSMZ_unitig_0_quiver_consensus_644168_645652.

hydroxymethylpyrimidine salvage
- ATP + Toxopyrimidine → H+ + ADP + 4-Amino-5-phosphomethyl-2-methylpyrimidine in the cytosol. ATP:4-amino-5-hydroxymethyl-2-methylpyrimidine 5-phosphotransferase (EC 2.7.1.49), encoded by gnl_DSMZ_unitig_0_quiver_consensus_632538_631762.
- H+ + ATP + 4-Amino-5-phosphomethyl-2-methylpyrimidine ⇌ ADP + 4-Amino-2-methyl-5-diphosphomethylpyrimidine in the cytosol. ATP:4-amino-2-methyl-5-phosphomethylpyrimidine phosphotransferase (EC 2.7.4.7), encoded by gnl_DSMZ_unitig_0_quiver_consensus_632538_631762.

thiamine salvage IV (yeast)
- ATP + Toxopyrimidine → H+ + ADP + 4-Amino-5-phosphomethyl-2-methylpyrimidine in the cytosol. ATP:4-amino-5-hydroxymethyl-2-methylpyrimidine 5-phosphotransferase (EC 2.7.1.49), encoded by gnl_DSMZ_unitig_0_quiver_consensus_632538_631762.
- H+ + ATP + 4-Amino-5-phosphomethyl-2-methylpyrimidine ⇌ ADP + 4-Amino-2-methyl-5-diphosphomethylpyrimidine in the cytosol. ATP:4-amino-2-methyl-5-phosphomethylpyrimidine phosphotransferase (EC 2.7.4.7), encoded by gnl_DSMZ_unitig_0_quiver_consensus_632538_631762.

tetrahydromethanopterin biosynthesis
- Dihydroneopterin → Glycolaldehyde + 6-hydroxymethyl dihydropterin in the cytosol. 2-amino-4-hydroxy-6-(D-erythro-1,2,3-trihydroxypropyl)-7,8-dihydropteridine glycolaldehyde-lyase (EC 4.1.2.25), no gene assigned.

6-hydroxymethyl-dihydropterin diphosphate biosynthesis II (Methanocaldococcus)
- Dihydroneopterin → Glycolaldehyde + 6-hydroxymethyl dihydropterin in the cytosol. 2-amino-4-hydroxy-6-(D-erythro-1,2,3-trihydroxypropyl)-7,8-dihydropteridine glycolaldehyde-lyase (EC 4.1.2.25), no gene assigned.

morphine biosynthesis
- NAD + Morphine ⇌ H+ + NADH + Morphinone in the cytosol. morphine:NAD+ 6-oxidoreductase (EC 1.1.1.218), encoded by gnl_DSMZ_unitig_0_quiver_consensus_3145534_3146394.
- NADP + Morphine ⇌ H+ + NADPH + Morphinone in the cytosol. morphine:NAD(P)+ 6-oxidoreductase (EC 1.1.1.218), encoded by gnl_DSMZ_unitig_0_quiver_consensus_3145534_3146394.

L-selenocysteine biosynthesis II (archaea and eukaryotes)
- H2O + ATP + Selenide ⇌ Phosphate + 2 H+ + AMP + Selenophosphate in the cytosol. ATP:selenide, water phosphotransferase (EC 2.7.9.3), encoded by gnl_DSMZ_unitig_0_quiver_consensus_3059178_3058207.
- ATP + L-Serine + tRNA(Ser) ⇌ PPi + 2 H+ + AMP + L-Seryl-tRNA(Ser) in the cytosol. L-Serine:tRNA(Ser) ligase (AMP-forming) (EC 6.1.1.11), encoded by gnl_DSMZ_unitig_0_quiver_consensus_186820_188115.

4-nitrotoluene degradation II
- H2O + NAD + 2-Aminomuconate semialdehyde ⇌ 3 H+ + NADH + o-Aminomuconate in the cytosol. 2-Aminomuconate semialdehyde:NAD+ 6-oxidoreductase (EC 1.2.1.32), encoded by gnl_DSMZ_unitig_0_quiver_consensus_1021363_1022832 or gnl_DSMZ_unitig_0_quiver_consensus_1032989_1034404 or gnl_DSMZ_unitig_0_quiver_consensus_1567961_1566486 or gnl_DSMZ_unitig_0_quiver_consensus_2879809_2881311 or gnl_DSMZ_unitig_0_quiver_consensus_3071914_3070475.
- H2O + NAD + 2-Hydroxy-5-methyl-cis,cis-muconic semialdehyde ⇌ 2 H+ + NADH + 2-Hydroxy-5-methyl-cis,cis-muconate in the cytosol. 2-hydroxy-5-methyl-cis,cis-muconic semialdehyde:NAD+ 6-oxidoreductase (EC 1.2.1.32), encoded by gnl_DSMZ_unitig_0_quiver_consensus_1021363_1022832 or gnl_DSMZ_unitig_0_quiver_consensus_1032989_1034404 or gnl_DSMZ_unitig_0_quiver_consensus_1567961_1566486 or gnl_DSMZ_unitig_0_quiver_consensus_2879809_2881311 or gnl_DSMZ_unitig_0_quiver_consensus_3071914_3070475.

4-chloronitrobenzene degradation
- H2O + NAD + 2-Aminomuconate semialdehyde ⇌ 3 H+ + NADH + o-Aminomuconate in the cytosol. 2-Aminomuconate semialdehyde:NAD+ 6-oxidoreductase (EC 1.2.1.32), encoded by gnl_DSMZ_unitig_0_quiver_consensus_1021363_1022832 or gnl_DSMZ_unitig_0_quiver_consensus_1032989_1034404 or gnl_DSMZ_unitig_0_quiver_consensus_1567961_1566486 or gnl_DSMZ_unitig_0_quiver_consensus_2879809_2881311 or gnl_DSMZ_unitig_0_quiver_consensus_3071914_3070475.
- H2O + NAD + 2-Hydroxy-5-methyl-cis,cis-muconic semialdehyde ⇌ 2 H+ + NADH + 2-Hydroxy-5-methyl-cis,cis-muconate in the cytosol. 2-hydroxy-5-methyl-cis,cis-muconic semialdehyde:NAD+ 6-oxidoreductase (EC 1.2.1.32), encoded by gnl_DSMZ_unitig_0_quiver_consensus_1021363_1022832 or gnl_DSMZ_unitig_0_quiver_consensus_1032989_1034404 or gnl_DSMZ_unitig_0_quiver_consensus_1567961_1566486 or gnl_DSMZ_unitig_0_quiver_consensus_2879809_2881311 or gnl_DSMZ_unitig_0_quiver_consensus_3071914_3070475.

2-aminophenol degradation
- H2O + NAD + 2-Aminomuconate semialdehyde ⇌ 3 H+ + NADH + o-Aminomuconate in the cytosol. 2-Aminomuconate semialdehyde:NAD+ 6-oxidoreductase (EC 1.2.1.32), encoded by gnl_DSMZ_unitig_0_quiver_consensus_1021363_1022832 or gnl_DSMZ_unitig_0_quiver_consensus_1032989_1034404 or gnl_DSMZ_unitig_0_quiver_consensus_1567961_1566486 or gnl_DSMZ_unitig_0_quiver_consensus_2879809_2881311 or gnl_DSMZ_unitig_0_quiver_consensus_3071914_3070475.
- H2O + NAD + 2-Hydroxy-5-methyl-cis,cis-muconic semialdehyde ⇌ 2 H+ + NADH + 2-Hydroxy-5-methyl-cis,cis-muconate in the cytosol. 2-hydroxy-5-methyl-cis,cis-muconic semialdehyde:NAD+ 6-oxidoreductase (EC 1.2.1.32), encoded by gnl_DSMZ_unitig_0_quiver_consensus_1021363_1022832 or gnl_DSMZ_unitig_0_quiver_consensus_1032989_1034404 or gnl_DSMZ_unitig_0_quiver_consensus_1567961_1566486 or gnl_DSMZ_unitig_0_quiver_consensus_2879809_2881311 or gnl_DSMZ_unitig_0_quiver_consensus_3071914_3070475.

N-3-oxalyl-L-2,3-diaminopropanoate biosynthesis
- Oxalyl-CoA + L-2,3-Diaminopropionate → H+ + CoA + N3-Oxalyl-L-2,3-diaminopropanoate in the cytosol. Oxalyl-CoA:L-2,3-diaminopropanoate N3-oxalyltransferase (EC 2.3.1.58), encoded by gnl_DSMZ_unitig_0_quiver_consensus_2780097_2779180.

L-arginine degradation II (AST pathway)
- 2-Oxoglutarate + N2-Succinyl-L-ornithine ⇌ L-Glutamate + N-Succinyl-L-glutamate 5-semialdehyde in the cytosol. N2-succinyl-L-ornithine:2-oxoglutarate 5-aminotransferase (EC 2.6.1.81), encoded by gnl_DSMZ_unitig_0_quiver_consensus_1842114_1840978.

ergothioneine biosynthesis II (fungi)
- H+ + S-Adenosyl-homocysteine + Hercynine → S-Adenosyl-L-methionine + Nalpha,Nalpha-Dimethyl-L-histidine in the cytosol. S-Adenosyl-L-methionine:Nalpha,Nalpha-dimethyl-L-histidine Nalpha-methyltransferase (EC 2.1.1.44), encoded by gnl_DSMZ_unitig_0_quiver_consensus_167156_168064.
- 3 S-Adenosyl-L-methionine + L-Histidine ⇌ 3 H+ + 3 S-Adenosyl-homocysteine + Hercynine in the cytosol. S-adenosyl-L-methionine:L-histidine Nalpha-methyltransferase (EC 2.1.1.44), encoded by gnl_DSMZ_unitig_0_quiver_consensus_167156_168064.

factor 420 biosynthesis II (mycobacteria)
- H+ + Coenzyme F420 + 5,10-Methylenetetrahydromethanopterin ⇌ Reduced coenzyme F420 + 5,10-Methenyltetrahydromethanopterin in the cytosol. 5,10-Methylenetetrahydromethanopterin:coenzyme-F420 oxidoreductase (EC 1.5.98.1), encoded by gnl_DSMZ_unitig_0_quiver_consensus_100919_99825.

methyl-coenzyme M oxidation to CO2
- H+ + Coenzyme F420 + 5,10-Methylenetetrahydromethanopterin ⇌ Reduced coenzyme F420 + 5,10-Methenyltetrahydromethanopterin in the cytosol. 5,10-Methylenetetrahydromethanopterin:coenzyme-F420 oxidoreductase (EC 1.5.98.1), encoded by gnl_DSMZ_unitig_0_quiver_consensus_100919_99825.

PWY-8112
- H+ + Coenzyme F420 + 5,10-Methylenetetrahydromethanopterin ⇌ Reduced coenzyme F420 + 5,10-Methenyltetrahydromethanopterin in the cytosol. 5,10-Methylenetetrahydromethanopterin:coenzyme-F420 oxidoreductase (EC 1.5.98.1), encoded by gnl_DSMZ_unitig_0_quiver_consensus_100919_99825.

3PG-factor 420 biosynthesis
- H+ + Coenzyme F420 + 5,10-Methylenetetrahydromethanopterin ⇌ Reduced coenzyme F420 + 5,10-Methenyltetrahydromethanopterin in the cytosol. 5,10-Methylenetetrahydromethanopterin:coenzyme-F420 oxidoreductase (EC 1.5.98.1), encoded by gnl_DSMZ_unitig_0_quiver_consensus_100919_99825.

F420-3-BIOSYN-ARCHAEA
- H+ + Coenzyme F420 + 5,10-Methylenetetrahydromethanopterin ⇌ Reduced coenzyme F420 + 5,10-Methenyltetrahydromethanopterin in the cytosol. 5,10-Methylenetetrahydromethanopterin:coenzyme-F420 oxidoreductase (EC 1.5.98.1), encoded by gnl_DSMZ_unitig_0_quiver_consensus_100919_99825.

PWY-8410
- NAD + 15(S)-HETE ⇌ H+ + NADH + 15-OxoETE in the cytosol. (15S)-15-Hydroxy-5,8,11-cis-13-trans-icosatetraenoate:NAD+ 15-oxidoreductase (EC 1.1.1.232), encoded by gnl_DSMZ_unitig_0_quiver_consensus_1061155_1062372.
- NADP + 15(S)-HETE ⇌ H+ + NADPH + 15-OxoETE in the cytosol. (15S)-15-Hydroxy-5,8,11-cis-13-trans-icosatetraenoate:NADP+ 15-oxidoreductase (EC 1.1.1.232), encoded by gnl_DSMZ_unitig_0_quiver_consensus_1061155_1062372.

PWY-8411
- NAD + 15(S)-HETE ⇌ H+ + NADH + 15-OxoETE in the cytosol. (15S)-15-Hydroxy-5,8,11-cis-13-trans-icosatetraenoate:NAD+ 15-oxidoreductase (EC 1.1.1.232), encoded by gnl_DSMZ_unitig_0_quiver_consensus_1061155_1062372.
- NADP + 15(S)-HETE ⇌ H+ + NADPH + 15-OxoETE in the cytosol. (15S)-15-Hydroxy-5,8,11-cis-13-trans-icosatetraenoate:NADP+ 15-oxidoreductase (EC 1.1.1.232), encoded by gnl_DSMZ_unitig_0_quiver_consensus_1061155_1062372.

UDP-N,N'-diacetylbacillosamine biosynthesis
- 2-Oxoglutarate + UDP-2-acetamido-4-amino-2,4,6-trideoxyglucose ⇌ L-Glutamate + UDP-2-acetamido-4-dehydro-2,6-dideoxyglucose in the cytosol. UDP-2-acetamido-4-amino-2,4,6-trideoxyglucose:2-oxoglutarate aminotransferase (EC 2.6.1.34, 2.6.1.91), encoded by gnl_DSMZ_unitig_0_quiver_consensus_787435_786350.

CMP-diacetamido-8-epilegionaminic acid biosynthesis
- 2-Oxoglutarate + UDP-2-acetamido-4-amino-2,4,6-trideoxyglucose ⇌ L-Glutamate + UDP-2-acetamido-4-dehydro-2,6-dideoxyglucose in the cytosol. UDP-2-acetamido-4-amino-2,4,6-trideoxyglucose:2-oxoglutarate aminotransferase (EC 2.6.1.34, 2.6.1.91), encoded by gnl_DSMZ_unitig_0_quiver_consensus_787435_786350.

coenzyme B/coenzyme M regeneration I (methanophenazine-dependent)
- H+ + CoM-S-S-CoB + Dihydromethanophenazine → CoM + HTP + Methanophenazine in the cytosol. Coenzyme B:coenzyme M:methanophenazine oxidoreductase (EC 1.8.98.1), encoded by gnl_DSMZ_unitig_0_quiver_consensus_2781648_2782679.
- 3 H+ [cytosol] + CoM-S-S-CoB [cytosol] + Dihydromethanophenazine [cytosol] ⇌ CoM [cytosol] + HTP [cytosol] + Methanophenazine [cytosol] + 2 H+ [extracellular space]. Coenzyme B:coenzyme M:methanophenazine oxidoreductase (chemiosmosis) (EC 1.8.98.1), encoded by gnl_DSMZ_unitig_0_quiver_consensus_2781648_2782679.

di-homo-gamma-linolenate metabolites biosynthesis
- H+ + NADH + (5Z,13E)-11alpha-Hydroxy-9,15-dioxoprost-13-enoate → NAD + (5Z)-(15S)-11alpha-Hydroxy-9,15-dioxoprostanoate in the cytosol. (5Z)-(15S)-11alpha-hydroxy-9,15-dioxoprostanoate:NAD+ delta13-oxidoreductase (EC 1.3.1.48), encoded by gnl_DSMZ_unitig_0_quiver_consensus_171106_170102 or gnl_DSMZ_unitig_0_quiver_consensus_497536_498543.
- H+ + NADPH + (5Z,13E)-11alpha-Hydroxy-9,15-dioxoprost-13-enoate → NADP + (5Z)-(15S)-11alpha-Hydroxy-9,15-dioxoprostanoate in the cytosol. (5Z)-(15S)-11alpha-hydroxy-9,15-dioxoprostanoate:NADP+ delta13-oxidoreductase (EC 1.3.1.48), encoded by gnl_DSMZ_unitig_0_quiver_consensus_171106_170102 or gnl_DSMZ_unitig_0_quiver_consensus_497536_498543.

icosapentaenoate metabolites biosynthesis
- H+ + NADH + (5Z,13E)-11alpha-Hydroxy-9,15-dioxoprost-13-enoate → NAD + (5Z)-(15S)-11alpha-Hydroxy-9,15-dioxoprostanoate in the cytosol. (5Z)-(15S)-11alpha-hydroxy-9,15-dioxoprostanoate:NAD+ delta13-oxidoreductase (EC 1.3.1.48), encoded by gnl_DSMZ_unitig_0_quiver_consensus_171106_170102 or gnl_DSMZ_unitig_0_quiver_consensus_497536_498543.
- H+ + NADPH + (5Z,13E)-11alpha-Hydroxy-9,15-dioxoprost-13-enoate → NADP + (5Z)-(15S)-11alpha-Hydroxy-9,15-dioxoprostanoate in the cytosol. (5Z)-(15S)-11alpha-hydroxy-9,15-dioxoprostanoate:NADP+ delta13-oxidoreductase (EC 1.3.1.48), encoded by gnl_DSMZ_unitig_0_quiver_consensus_171106_170102 or gnl_DSMZ_unitig_0_quiver_consensus_497536_498543.

proline to cytochrome bo oxidase electron transfer
- 2 H+ + NADH + 4-Hydroxy-L-glutamate ⇌ H2O + NAD + L-4-Hydroxyglutamatesemialdehyde in the cytosol. L-erythro-4-Hydroxyglutamate:NAD+ oxidoreductase (EC 1.2.1.88, 1.5.1.12), encoded by gnl_DSMZ_unitig_0_quiver_consensus_1032989_1034404 or gnl_DSMZ_unitig_0_quiver_consensus_942368_941142.